Purine synthesis in Staphylococcus aureus M1481
Subsystem of AGORA2 Staphylococcus aureus M1481, a genome-scale metabolic model of Staphylococcus aureus M1481, version 2.01. It holds 11 reactions and 12 genes.

1. adenylsuccinate lyase, EC 4.3.2.2
   N6-(1,2-Dicarboxyethyl)-AMP <-> AMP + Fumarate  (cytosol)
   Genes: UEA_RS11140
   Rhea 16856; KEGG R01083; MetaNetX MNXR95493

2. adenylosuccinate lyase, EC 4.3.2.2
   (S)-2-[5-Amino-1-(5-phospho-D-ribosyl)imidazole-4-carboxamido]succinate <-> 5-Amino-1-(5-Phospho-D-ribosyl)imidazole-4-carboxamide + Fumarate  (cytosol)
   Genes: UEA_RS11140
   MetaNetX MNXR95494

3. Phosphoribosylaminoimidazolecarboxamide Formyltransferase, EC 2.1.2.3
   10-Formyltetrahydrofolate + 5-Amino-1-(5-Phospho-D-ribosyl)imidazole-4-carboxamide <-> 5-Formamido-1-(5-phospho-D-ribosyl)imidazole-4-carboxamide + 5,6,7,8-Tetrahydrofolate  (cytosol)
   Genes: 1158497.3.502_12.peg
   Rhea 22195; KEGG R04560; MetaNetX MNXR95639

4. IMP Cyclohydrolase, EC 2.1.2.3, 3.5.4.10
   H2O + IMP <-> 5-Formamido-1-(5-phospho-D-ribosyl)imidazole-4-carboxamide  (cytosol)
   Genes: 1158497.3.502_12.peg
   Rhea 18448; KEGG R01127; MetaNetX MNXR100783

5. Glutamine Phosphoribosyldiphosphate Amidotransferase, EC 2.4.2.14
   L-glutamine + H2O + 5-Phospho-alpha-D-ribose 1-diphosphate -> L-glutamate + Diphosphate + 5-Phospho-beta-D-ribosylamine  (cytosol)
   Genes: 1158497.3.499.peg
   Rhea 14908; KEGG R01072; MetaNetX MNXR100287

6. phosphoribosylglycinamide synthetase, EC 6.3.4.13
   ATP + Glycine + 5-Phospho-beta-D-ribosylamine -> ADP + N1-(5-Phospho-D-ribosyl)glycinamide + H+ + phosphate  (cytosol)
   Genes: 1158497.3.503.peg
   MetaNetX MNXR69784

7. phosphoribosylglycinamide formyltransferase, irreversible, EC 2.1.2.2
   10-Formyltetrahydrofolate + N1-(5-Phospho-D-ribosyl)glycinamide -> N2-Formyl-N1-(5-phospho-D-ribosyl)glycinamide + H+ + 5,6,7,8-Tetrahydrofolate  (cytosol)
   Genes: 1158497.3.501_3.peg
   MetaNetX MNXR2551

8. Phosphoribosylformylglycinamidine Synthase, EC 6.3.5.3
   ATP + N2-Formyl-N1-(5-phospho-D-ribosyl)glycinamide + L-glutamine + H2O -> ADP + 2-(Formamido)-N1-(5-phospho-D-ribosyl)acetamidine + L-glutamate + H+ + phosphate  (cytosol)
   Genes: 1158497.3.496_7.peg or 1158497.3.497_6.peg or 1158497.3.498_5.peg
   MetaNetX MNXR103165

9. phosphoribosylaminoimidazole synthase, EC 6.3.3.1
   ATP + 2-(Formamido)-N1-(5-phospho-D-ribosyl)acetamidine -> ADP + 5-amino-1-(5-phospho-D-ribosyl)imidazole + 2 H+ + phosphate  (cytosol)
   Genes: 1158497.3.500_8.peg
   MetaNetX MNXR103157

10. Phosphoribosylaminoimidazole carboxylase, EC 4.1.1.21
   5-amino-1-(5-phospho-D-ribosyl)imidazole + ATP + Bicarbonate -> 5-amino-1-(5-phospho-D-ribosyl)imidazole-4-carboxylate + ADP + H+ + phosphate  (cytosol)
   Genes: 1158497.3.493_22.peg or 1158497.3.494_15.peg
   MetaNetX MNXR79878

11. phosphoribosylaminoimidazolesuccinocarboxamide synthase, EC 6.3.2.6
   5-amino-1-(5-phospho-D-ribosyl)imidazole-4-carboxylate + L-aspartate + ATP -> (S)-2-[5-Amino-1-(5-phospho-D-ribosyl)imidazole-4-carboxamido]succinate + ADP + H+ + phosphate  (cytosol)
   Genes: 1158497.3.495_10.peg
   MetaNetX MNXR103158

Genes: UEA_RS11140, 1158497.3.502_12.peg, 1158497.3.493_22.peg, 1158497.3.494_15.peg, 1158497.3.501_3.peg, 1158497.3.499.peg, 1158497.3.503.peg, 1158497.3.500_8.peg, 1158497.3.495_10.peg, 1158497.3.496_7.peg, 1158497.3.497_6.peg, 1158497.3.498_5.peg